Fatty acid biosynthesis in Bombilactobacillus mellifer
Subsystem of Lactobacillus mellifer strain Bin4 (Tjmoutinho/Lactobacillus), a genome-scale metabolic model of Bombilactobacillus mellifer. It holds 10 reactions and 3 genes.
The model file names no subsystems; reactions are grouped by the subsystem or pathway that their identifiers have in BiGG, VMH, KEGG or MetaCyc, so a group may be only a fragment of its pathway.

reaction | equation | compartment | EC | gene rule | PMID
[Acyl-carrier-protein] acetyltransferase | CoA + H+ + hexadecanoyl-acp <-> Palmitoyl-CoA + ACP | cytosol | - | 1218492_._5_._peg_._1581 | -
Malonyl-CoA:[acyl-carrier-protein] S-malonyltransferase | H+ + Malonyl-CoA + ACP <-> CoA + Malonyl-acyl-carrierprotein- | cytosol | 2.3.1.39, 2.3.1.85, 2.3.1.86 | 1218492_._5_._peg_._1581 | -
butyryl-[acyl-carrier protein]:malonyl-[acyl-carrier-protein] C-acyltransferase (decarboxylating) | Butyryl-ACP + Malonyl-acyl-carrierprotein- -> CO2 + 3-Oxohexanoyl-[acp] + ACP | cytosol | 2.3.1.179, 2.3.1.180, 2.3.1.41 | 1218492_._5_._peg_._1579 and 1218492_._5_._peg_._1584 | -
acetyl-CoA:[acyl-carrier-protein] S-acetyltransferase | Acetyl-CoA + ACP <-> CoA + Acetyl-ACP | cytosol | 2.3.1.179, 2.3.1.180, 2.3.1.38 | 1218492_._5_._peg_._1579 and 1218492_._5_._peg_._1584 | -
Acyl-[acyl-carrier-protein]:malonyl-[acyl-carrier-protein] C-acyltransferase (decarboxylating) | Malonyl-acyl-carrierprotein- + Acetyl-ACP -> CO2 + Acetoacetyl-ACP + ACP | cytosol | 2.3.1.179, 2.3.1.180, 2.3.1.41 | 1218492_._5_._peg_._1579 and 1218492_._5_._peg_._1584 | -
hexanoyl-[acyl-carrier protein]:malonyl-[acyl-carrier-protein] C-acyltransferase (decarboxylating) | H+ + Hexanoyl-ACP + Malonyl-acyl-carrierprotein- -> CO2 + 3-oxooctanoyl-acp + ACP | cytosol | 2.3.1.179, 2.3.1.180, 2.3.1.41 | 1218492_._5_._peg_._1579 and 1218492_._5_._peg_._1584 | -
Decanoyl-[acyl-carrier protein]:malonyl-[acyl-carrier-protein] C-acyltransferase (decarboxylating) | Decanoyl-ACP + Malonyl-acyl-carrierprotein- -> CO2 + 3-oxododecanoyl-acp + ACP | cytosol | 2.3.1.179, 2.3.1.180, 2.3.1.41 | 1218492_._5_._peg_._1579 and 1218492_._5_._peg_._1584 | -
dodecanoyl-[acyl-carrier-protein]:malonyl-[acyl-carrier-protein] C-acyltransferase (decarboxylating) | Dodecanoyl-ACP + Malonyl-acyl-carrierprotein- -> CO2 + 3-oxotetradecanoyl-acp + ACP | cytosol | 2.3.1.179, 2.3.1.180, 2.3.1.41 | 1218492_._5_._peg_._1579 and 1218492_._5_._peg_._1584 | -
Tetradecanoyl-[acyl-carrier protein]:malonyl-[acyl-carrier-protein] C-acyltransferase (decarboxylating) | Myristoyl-ACP + Malonyl-acyl-carrierprotein- -> CO2 + 3-oxohexadecanoyl-acp + ACP | cytosol | 2.3.1.179, 2.3.1.180, 2.3.1.41 | 1218492_._5_._peg_._1579 and 1218492_._5_._peg_._1584 | -
Octanoyl-[acyl-carrier protein]:malonyl-[acyl-carrier-protein] C-acyltransferase (decarboxylating) | Octanoyl-ACP + Malonyl-acyl-carrierprotein- -> CO2 + 3-oxodecanoyl-acp + ACP | cytosol | 2.3.1.179, 2.3.1.180, 2.3.1.41 | 1218492_._5_._peg_._1579 and 1218492_._5_._peg_._1584 | -

Genes: 1218492_._5_._peg_._1579, 1218492_._5_._peg_._1584, 1218492_._5_._peg_._1581